One subsystem of 8209 (SBRG/Pseudomonas_putida_GEMs), a genome-scale metabolic model of an organism or community that the file does not name: 9 reactions and 3 genes.
The model file names no subsystems; reactions are grouped by the subsystem or pathway that their identifiers have in BiGG, VMH, KEGG or MetaCyc, so a group may be only a fragment of its pathway.

1. tRNA guanosine34 transglycosylase trnahis, EC 2.4.2.29
   7-aminomethyl-7-deazaguanine + TRNA(His) → Guanine + L Histidyl tRNA His preQ1 modified  (cytosol)
   Genes: PP_0833

2. S adenosylmethioninetRNA ribosyltransferase isomerase trnahis
   S-Adenosyl-L-methionine + L Histidyl tRNA His preQ1 modified → Adenine + 2 H+ + L-Methionine + L Histidyl tRNA His epoxyqueuosine34  (cytosol)
   Genes: PP_0832

3. epoxyqueuosine reductase trnahis
   H+ + Nicotinamide adenine dinucleotide - reduced + L Histidyl tRNA His epoxyqueuosine34 → H2O + Nicotinamide adenine dinucleotide + L Histidyl tRNA His queuosine34  (cytosol)
   Genes: PP_4900

4. tRNA guanosine34 transglycosylase trnatyr, EC 2.4.2.29
   7-aminomethyl-7-deazaguanine + TRNA(Tyr) → Guanine + TRNA Tyr preQ1 modified  (cytosol)
   Genes: PP_0833

5. S adenosylmethioninetRNA ribosyltransferase isomerase trnatyr
   S-Adenosyl-L-methionine + TRNA Tyr preQ1 modified → Adenine + 2 H+ + L-Methionine + Trnatyr epoxyqueuosine34  (cytosol)
   Genes: PP_0832

6. epoxyqueuosine reductase trnatyr
   H+ + Nicotinamide adenine dinucleotide - reduced + Trnatyr epoxyqueuosine34 → H2O + Nicotinamide adenine dinucleotide + TRNA tyr queuosine34  (cytosol)
   Genes: PP_4900
   MetaNetX MNXR97034

7. tRNA guanosine34 transglycosylase trnaasp, EC 2.4.2.29
   7-aminomethyl-7-deazaguanine + TRNA(Asp) → Guanine + TRNA Asp preQ1 modified  (cytosol)
   Genes: PP_0833

8. S adenosylmethioninetRNA ribosyltransferase isomerase trnaasp
   S-Adenosyl-L-methionine + TRNA Asp preQ1 modified → Adenine + 2 H+ + L-Methionine + Trnaasp epoxyqueuosine34  (cytosol)
   Genes: PP_0832

9. epoxyqueuosine reductase trnaasp
   H+ + Nicotinamide adenine dinucleotide - reduced + Trnaasp epoxyqueuosine34 → H2O + Nicotinamide adenine dinucleotide + TRNA asp queuosine34  (cytosol)
   Genes: PP_4900
   MetaNetX MNXR97061

Subsystem: Cofactor and Prosthetic Group Biosynthesis, Queuosine biosynthesis